beta-Alanine metabolism in Bacillus mycoides
Subsystem of KBase model GCF_000832605.1, a genome-scale metabolic model of Bacillus mycoides. It holds 5 reactions and 7 genes.
The model file names no subsystems; reactions are grouped by the subsystem or pathway that their identifiers have in BiGG, VMH, KEGG or MetaCyc, so a group may be only a fragment of its pathway.

- NAD + CoA + 3-Oxopropanoate ⇌ NADH + CO2 + Acetyl-CoA in the cytosol. 3-Oxopropanoate:NAD+ oxidoreductase (decarboxylating, CoA-acetylating) (EC 1.2.1.18, 1.2.1.27), encoded by BG05_RS20150.
- 3-Hydroxypropanoyl-CoA ⇌ H2O + Acrylyl-CoA in the cytosol. 3-Hydroxypropionyl-CoA hydro-lyase (EC 4.2.1.116, 4.2.1.17), encoded by BG05_RS09400.
- L-Aspartate + H+ → CO2 + beta-Alanine in the cytosol. L-aspartate 1-carboxy-lyase (beta-alanine-forming) (EC 4.1.1.11, 4.1.1.15), encoded by BG05_RS23375.
- NADH + 2 H+ + beta-Alanine ⇌ H2O + NAD + 3-Aminopropanal in the cytosol. 3-aminopropanal:NAD+ oxidoreductase (EC 1.2.1.-, 1.2.1.19, 1.2.1.3), encoded by BG05_RS24725 and BG05_RS14075 and BG05_RS14465.
- ATP + beta-Alanine + Pantoate → PPi + AMP + 2 H+ + PAN in the cytosol. (R)-Pantoate:beta-alanine ligase (AMP-forming) (EC 6.3.2.1), encoded by BG05_RS23380.